# Pentose phosphate pathway - Chlamydia trachomatis RC-J(s)/122
KEGG pathway ctjs00030
Organism: Chlamydia trachomatis RC-J(s)/122 (Prokaryotes > Bacteria > Chlamydiota > Chlamydia)
Derived from the reference map by orthology, which does not show that the pathway is active here.
Only part of this genome's gene assignments is listed here.
Class: Metabolism > Carbohydrate metabolism

[Pentose phosphate pathway (Pentose phosphate cycle) (module M00004, complete in this genome)]
1. beta-D-Glucose 6-phosphate => D-Glucono-1,5-lactone 6-phosphate. beta-D-Glucose 6-phosphate + NADP+ <=> D-Glucono-1,5-lactone 6-phosphate + NADPH + H+ (R02736, EC 1.1.1.363, 1.1.1.49). Catalysed by glucose-6-phosphate 1-dehydrogenase: CTRC122_00975. Alternatively: beta-D-Glucose 6-phosphate + NAD+ <=> D-Glucono-1,5-lactone 6-phosphate + NADH + H+ (R10907, EC 1.1.1.363). Catalysed by glucose-6-phosphate 1-dehydrogenase: CTRC122_00975.
2. D-Glucono-1,5-lactone 6-phosphate => 6-Phospho-D-gluconate. D-Glucono-1,5-lactone 6-phosphate + H2O <=> 6-Phospho-D-gluconate (R02035, EC 3.1.1.31). Catalysed by 6-phosphogluconolactonase: CTRC122_00980.
3. 6-Phospho-D-gluconate => D-Ribulose 5-phosphate. 6-Phospho-D-gluconate + NADP+ <=> D-Ribulose 5-phosphate + CO2 + NADPH + H+ (R01528, EC 1.1.1.44). Catalysed by 6-phosphogluconate dehydrogenase: CTRC122_00330. Alternatively: 6-Phospho-D-gluconate + NAD+ <=> D-Ribulose 5-phosphate + CO2 + NADH + H+ (R10221, EC 1.1.1.343). Catalysed by 6-phosphogluconate dehydrogenase: CTRC122_00330.
4. D-Ribulose 5-phosphate <=> D-Xylulose 5-phosphate (R01529, EC 5.1.3.1). Catalysed by ribulose-phosphate 3-epimerase: CTRC122_00640.
5. From the product of step 3: D-Ribulose 5-phosphate <=> D-Ribose 5-phosphate. D-Ribose 5-phosphate <=> D-Ribulose 5-phosphate (R01056, EC 5.3.1.6). Catalysed by ribose 5-phosphate isomerase A: CTRC122_01115.
6. D-Ribose 5-phosphate + D-Xylulose 5-phosphate <=> Sedoheptulose 7-phosphate + D-Glyceraldehyde 3-phosphate. Sedoheptulose 7-phosphate + D-Glyceraldehyde 3-phosphate <=> D-Ribose 5-phosphate + D-Xylulose 5-phosphate (R01641, EC 2.2.1.1). Catalysed by transketolase: CTRC122_04120.
7. Sedoheptulose 7-phosphate + D-Glyceraldehyde 3-phosphate <=> D-Erythrose 4-phosphate + D-Fructose 6-phosphate (R08575, EC 2.2.1.2). Catalysed by transaldolase: CTRC122_01625.
8. D-Erythrose 4-phosphate + D-Xylulose 5-phosphate <=> D-Fructose 6-phosphate + D-Glyceraldehyde 3-phosphate. D-Fructose 6-phosphate + D-Glyceraldehyde 3-phosphate <=> D-Erythrose 4-phosphate + D-Xylulose 5-phosphate (R01067, EC 2.2.1.1). Catalysed by transketolase: CTRC122_04120.
9. D-Fructose 6-phosphate <=> alpha-D-Glucose 6-phosphate. alpha-D-Glucose 6-phosphate <=> D-Fructose 6-phosphate (R13199, EC 5.3.1.9). Catalysed by glucose-6-phosphate isomerase: pgi (CTRC122_02000).
10. alpha-D-Glucose 6-phosphate <=> beta-D-Glucose 6-phosphate (R02739, EC 5.3.1.9). Catalysed by glucose-6-phosphate isomerase: pgi.

[Further reactions]
* D-Fructose 6-phosphate => D-Fructose 1,6-bisphosphate. ATP + D-Fructose 6-phosphate <=> ADP + D-Fructose 1,6-bisphosphate (R00756, EC 2.7.1.11). Catalysed by 6-phosphofructokinase 1: CTRC122_01075.
* D-Fructose 1,6-bisphosphate <=> D-Glyceraldehyde 3-phosphate. D-Fructose 1,6-bisphosphate <=> Glycerone phosphate + D-Glyceraldehyde 3-phosphate (R01068, EC 4.1.2.13). Catalysed by fructose-bisphosphate aldolase, class I: CTRC122_01125.
* D-Fructose 6-phosphate <=> D-Fructose 1,6-bisphosphate. Diphosphate + D-Fructose 6-phosphate <=> Orthophosphate + D-Fructose 1,6-bisphosphate (R00764, EC 2.7.1.90). Catalysed by diphosphate-dependent phosphofructokinase: CTRC122_01085.
* alpha-D-Glucose 6-phosphate <=> beta-D-Fructose 6-phosphate (R02740, EC 5.3.1.9). Catalysed by glucose-6-phosphate isomerase: pgi.

[Modules complete in this genome]
* Pentose phosphate pathway (Pentose phosphate cycle) (M00004)
* Pentose phosphate pathway, oxidative phase, glucose-6P => ribulose-5P (M00006)
* Pentose phosphate pathway, non-oxidative phase, fructose-6P => ribose-5P (M00007)
